A KEGG organism pathway
Organism: Brucella abortus NCTC 10505 (Prokaryotes > Bacteria > Alphaproteobacteria > Brucella)
Derived from the reference map by orthology, which does not show that the pathway is active here.

[Genes]
DO78_1353: linear amide C-N hydrolase, choloylglycine hydrolase family protein [K01442; EC 3.5.1.24]
DO78_1491: short chain dehydrogenase family protein [K00076; EC 1.1.1.159]
hdhA (DO78_1490): 7-alpha-hydroxysteroid dehydrogenase [K00076; EC 1.1.1.159]

Name of this pathway: Secondary bile acid biosynthesis - Brucella abortus NCTC 10505
KEGG pathway babc00121
Class: Metabolism > Lipid metabolism
